Sulfur metabolism in Bacillus cereus MC67
Subsystem of AGORA2 Bacillus cereus MC67, a genome-scale metabolic model of Bacillus cereus MC67, version 2.01. It holds 11 reactions and 26 genes.

- S-Alkyl-L-cysteine S-oxide ⇌ 2-aminoacrylic acid + Alkyl sulfenate in the cytosol. S-Alkyl-L-cysteine S-oxide alkyl-sulfenate-lyase, encoded by WP_002160473.1 or II3_RS13630 or WP_002160404.1 or WP_002160044.1 or II3_RS16890.
- Menaquinol 8 + Phosphoadenosine phosphosulfate → 2 H+ + Menaquinone 8 + adenosine 3,5-bismonophosphate(4-) + Sulfite in the cytosol. Adenosine phosphosulfate reductase (Menaquinol) (EC 1.8.4.8), encoded by 1053219.3.938_12.peg.
- 3 Oxidized ferredoxin + 3 H2O + Hydrogen sulfide ⇌ 3 Reduced ferredoxin + 2 H+ + Sulfite in the cytosol. Sulfite reductase (ferredoxin) (EC 1.8.7.1), encoded by II3_RS04410. MetaNetX MNXR84814.
- 5 H+ + 3 NADPH + Sulfite → 3 H2O + Hydrogen sulfide + 3 NADP+ in the cytosol. sulfite reductase (NADPH2) (EC 1.8.1.2), encoded by 1053219.3.2940_15.peg.
- 2 Reduced glutathione + thiosulfate(2-) ⇌ Oxidized glutathione + Hydrogen sulfide + Sulfite in the cytosol. Thiosulfate thiol sulfurtransferase, encoded by WP_002160372.1 or WP_002145051.1 or II3_RS16060 or WP_002160391.1 or II3_RS16225. MetaNetX MNXR84885.
- 2 Aryl thiol + Hydroperoxide ⇌ H2O + alcohol + Oxidized thiol-containing reductant (R-S-S-R) in the cytosol. thiol-containing-reductant:hydroperoxide oxidoreductase, encoded by WP_000924420.1 or WP_002010353.1.
- Acetoacetate + Coenzyme M + NADP+ ⇌ CO2 + NADPH + 2-(2-Oxopropylthio)ethanesulfonate in the cytosol. 2-mercaptoethanesulfonate,acetoacetate:NADP+ oxidoreductase, encoded by WP_002089563.1.
- H2O + S-Methyl-3-phospho-1-thio-D-glycerate ⇌ H+ + S-Methyl-1-thio-D-glycerate + phosphate in the cytosol. S-Methyl-3-phospho-1-thio-D-glycerate phosphohydrolase, encoded by WP_002161345.1 or II3_RS22760 or II3_RS01125 or WP_002158031.1.
- phosphate + Sulfoacetaldehyde → Acetyl phosphate + H+ + Sulfite in the cytosol. Sulfoacetaldehyde acetyltransferase (EC 2.3.3.15), encoded by II3_RS00585.
- H2O + Phosphoadenosine phosphosulfate + Reduced thioredoxin → AMP + 2 H+ + phosphate + Sulfite + Oxidized thioredoxin in the cytosol. AMP,sulfite:thioredoxin-disulfide oxidoreductase(adenosine-5-phosphosulfate-forming) (EC 1.8.4.10), encoded by II3_RS04425 and II3_RS04425. MetaNetX MNXR81713.
- H+ + NADPH + Oxidized thioredoxin ⇌ NADP+ + Reduced thioredoxin in the cytosol. Thioredoxin reductase (EC 1.8.1.9), encoded by II3_RS04065 or II3_RS13535 or II3_RS09215 or II3_RS12655. MetaNetX MNXR84310.

Genes: WP_002160473.1, II3_RS13630, WP_002160404.1, WP_002160044.1, II3_RS16890, 1053219.3.938_12.peg, II3_RS04410, WP_000924420.1, WP_002010353.1, WP_002089563.1, WP_002161345.1, II3_RS22760, II3_RS01125, WP_002158031.1, II3_RS04425, II3_RS00585, 1053219.3.2940_15.peg, II3_RS04065, II3_RS13535, II3_RS09215, II3_RS12655, WP_002160372.1, WP_002145051.1, II3_RS16060, WP_002160391.1, II3_RS16225